MLST|Purine conversions in an organism or community that the file does not name
Subsystem of TBhypometabat3765Balanced (celawson87/reverseEcology), a genome-scale metabolic model of an organism or community that the file does not name. It holds 3 reactions and 1 gene.

- ATP + GMP <-> ADP + GDP in the cytoplasm. ATP:(d)GMP phosphotransferase (EC 2.7.4.8), encoded by kb|g.250091.CDS.212.
- GMP + dATP <-> dADP + GDP in the cytoplasm. guanylate kinase (GMP:dATP) (EC 2.7.4.8), encoded by kb|g.250091.CDS.212.
- ATP + dGMP <-> ADP + dGDP in the cytoplasm. ATP:(d)GMP phosphotransferase (EC 2.7.4.12, 2.7.4.8), encoded by kb|g.250091.CDS.212.